De Novo Triacylglycerol Biosynthesis TG(22:0/22:6(4Z,7Z,10Z,13Z,16Z,19Z)/20:5(5Z,8Z,11Z,14Z,17Z)) (SMP0169889)

Organism: Rattus norvegicus
Category: Metabolite Pathway / Metabolic
Propagated by homology from SMP0020069

Description:
A triglyceride (TG, triacylglycerol, TAG, or triacylglyceride) is an ester derived from glycerol and three fatty acids. Triglycerides are the main constituents of body fat in humans and other animals, as well as vegetable fat. They are also present in the blood to enable the bidirectional transference of adipose fat and blood glucose from the liver, and are a major component of human skin oils. (Wikipedia) De novo biosynthesis of triglycerides is also known as the phosphatidic acid pathway, and it is mainly associated with the liver and adipose tissue. All membrane-localized enzymes are coloured dark green in the image. First, dihydroxyacetone phosphate (or glycerone phosphate) from glycolysis is used by the cytosolic enzyme glycerol-3-phosphate dehydrogenase [NAD(+)] to synthesize sn-glycerol 3-phosphate. Second, the mitochondrial outer membrane enzyme glycerol-3-phosphate acyltransferase esterifies an acyl-group to the sn-1 position of sn-glycerol 3-phosphate to form 1-acyl-sn-glycerol 3-phosphate (lysophosphatidic acid or LPA). The next three steps are localized to the endoplasmic reticulum membrane. The enzyme 1-acyl-sn-glycerol-3-phosphate acyltransferase converts LPA into phosphatidic acid (1,2-diacyl-sn-glycerol 3-phosphate) by esterifying an acyl-group to the sn-2 position of the glycerol backbone. Next, magnesium-dependent phosphatidate phosphatase catalyzes the conversion of phosphatidic acid into diacylglycerol. Last, the enzyme diacylglycerol O-acyltransferase synthesizes triacylglycerol from diacylglycerol and a fatty acyl-CoA.

Reactions among these elements:
1. Dihydroxyacetone phosphate + NADH => Glycerol 3-phosphate + NAD; catalyst: Glycerol-3-phosphate dehydrogenase [NAD(+)], cytoplasmic
2. Docosanoyl-CoA + Glycerol 3-phosphate => Coenzyme A + LysoPA(22:0/0:0); catalyst: Glycerol-3-phosphate acyltransferase (Gpat2)
3. LysoPA(22:0/0:0) + Docosahexaenoyl-CoA => Coenzyme A + PA(22:0/22:6(4Z,7Z,10Z,13Z,16Z,19Z)); catalyst: 1-Acyl-sn-glycerol-3-phosphate acyltransferase
4. PA(22:0/22:6(4Z,7Z,10Z,13Z,16Z,19Z)) + Water => DG(22:0/22:6(4Z,7Z,10Z,13Z,16Z,19Z)/0:0) + Phosphate; catalyst: Phosphatidate phosphatase
5. DG(22:0/22:6(4Z,7Z,10Z,13Z,16Z,19Z)/0:0) + Eicosapentaenoyl-CoA => TG(22:0/22:6(4Z,7Z,10Z,13Z,16Z,19Z)/20:5(5Z,8Z,11Z,14Z,17Z)) + Coenzyme A; catalyst: Diacylglycerol O-acyltransferase

Proteins:
Glycerol-3-phosphate dehydrogenase [NAD(+)], cytoplasmic (Gpd1, Q5I0F4)

Metabolites:
Coenzyme A; DG(22:0/22:6(4Z,7Z,10Z,13Z,16Z,19Z)/0:0); Dihydroxyacetone phosphate; Docosahexaenoyl-CoA; Docosanoyl-CoA; Eicosapentaenoyl-CoA; Glycerol 3-phosphate; Hydrogen Ion; LysoPA(22:0/0:0); NAD; NADH; PA(22:0/22:6(4Z,7Z,10Z,13Z,16Z,19Z)); Phosphate; TG(22:0/22:6(4Z,7Z,10Z,13Z,16Z,19Z)/20:5(5Z,8Z,11Z,14Z,17Z)); Water

References:
PMID 15057822, PMID 22673903